One subsystem of Rhodobacter_CACIA_14H1_SEED_model (rtsantos3/RiceMM), a genome-scale metabolic model of an organism or community that the file does not name: 11 reactions and 30 genes.
The model file names no subsystems; reactions are grouped by the subsystem or pathway that their identifiers have in BiGG, VMH, KEGG or MetaCyc, so a group may be only a fragment of its pathway.

- 2 H2O + NAD + 1-Pyrroline-5-carboxylate ⇌ H+ + NADH + L-Glutamate in the cytosol_0. L-1-Pyrroline-5-carboxylate:NAD+ oxidoreductase (EC 1.5.1.12), encoded by kb|g.220339.CDS.3794 or kb|g.220339.CDS.3795.
- ATP + NH3 + L-Glutamate → H+ + Phosphate + L-Glutamine + ADP in the cytosol_0. L-Glutamate:ammonia ligase (ADP-forming) (EC 6.3.1.2), encoded by kb|g.220339.CDS.1419 or kb|g.220339.CDS.2820.
- D-fructose-6-phosphate + L-Glutamine ⇌ L-Glutamate + D-Glucosamine phosphate in the cytosol_0. L-Glutamine:D-fructose-6-phosphate aminotransferase (hexose (EC 2.6.1.16), encoded by kb|g.220339.CDS.1693.
- L-Aspartate + 2-Oxoglutarate ⇌ Oxaloacetate + L-Glutamate in the cytosol_0. L-Aspartate:2-oxoglutarate aminotransferase (EC 2.6.1.1), encoded by kb|g.220339.CDS.698 or kb|g.220339.CDS.2657 or kb|g.220339.CDS.3273 or kb|g.220339.CDS.2305 or kb|g.220339.CDS.2738 or kb|g.220339.CDS.164.
- NADP + 2 L-Glutamate ⇌ H+ + 2-Oxoglutarate + L-Glutamine + NADPH in the cytosol_0. L-Glutamate:NADP+ oxidoreductase (transaminating) (EC 1.4.1.13), encoded by kb|g.220339.CDS.3146 and (kb|g.220339.CDS.2821 or kb|g.220339.CDS.2158 or kb|g.220339.CDS.2756 or kb|g.220339.CDS.3953 or kb|g.220339.CDS.1992 or kb|g.220339.CDS.2281 or kb|g.220339.CDS.1737 or kb|g.220339.CDS.1482 or kb|g.220339.CDS.1830 or kb|g.220339.CDS.2134 or kb|g.220339.CDS.3132 or kb|g.220339.CDS.3148).
- NADP + H2O + L-Glutamate ⇌ H+ + NH3 + 2-Oxoglutarate + NADPH in the cytosol_0. L-Glutamate:NADP+ oxidoreductase (deaminating) (EC 1.4.1.3, 1.4.1.4), encoded by kb|g.220339.CDS.3678.
- GABA + 2-Oxoglutarate ⇌ 4-Oxobutanoate + L-Glutamate in the cytosol_0. 4-Aminobutanoate:2-oxoglutarate aminotransferase (EC 2.6.1.19), encoded by kb|g.220339.CDS.2582 or kb|g.220339.CDS.2689.
- H2O + NAD + L-Glutamate ⇌ H+ + NH3 + NADH + 2-Oxoglutarate in the cytosol_0. L-Glutamate:NAD+ oxidoreductase (deaminating) (EC 1.4.1.2, 1.4.1.3, 1.4.1.4), encoded by kb|g.220339.CDS.3678.
- ATP + L-Aspartate + Citrulline ⇌ AMP + L-Argininosuccinate + PPi in the cytosol_0. L-Citrulline:L-aspartate ligase (AMP-forming) (EC 6.3.4.5), encoded by kb|g.220339.CDS.3713.
- L-Argininosuccinate ⇌ Fumarate + L-Arginine in the cytosol_0. N-(L-Argininosuccinate) arginie-lyase (EC 4.3.2.1), encoded by kb|g.220339.CDS.3065.
- H2O + NAD + L-Alanine ⇌ H+ + Pyruvate + NH3 + NADH in the cytosol_0. L-Alanine:NAD+ oxidoreductase (deaminating) (EC 1.4.1.1), encoded by kb|g.220339.CDS.2927.

Genes: kb|g.220339.CDS.3065, kb|g.220339.CDS.3794, kb|g.220339.CDS.3795, kb|g.220339.CDS.1419, kb|g.220339.CDS.2820, kb|g.220339.CDS.1693, kb|g.220339.CDS.698, kb|g.220339.CDS.2657, kb|g.220339.CDS.3273, kb|g.220339.CDS.2305, kb|g.220339.CDS.2738, kb|g.220339.CDS.164, kb|g.220339.CDS.3713, kb|g.220339.CDS.3146, kb|g.220339.CDS.2821, kb|g.220339.CDS.2158, kb|g.220339.CDS.2756, kb|g.220339.CDS.3953, kb|g.220339.CDS.1992, kb|g.220339.CDS.2281, kb|g.220339.CDS.1737, kb|g.220339.CDS.1482, kb|g.220339.CDS.1830, kb|g.220339.CDS.2134, kb|g.220339.CDS.3132, kb|g.220339.CDS.3148, kb|g.220339.CDS.3678, kb|g.220339.CDS.2927, kb|g.220339.CDS.2582, kb|g.220339.CDS.2689

Subsystem: Alanine, aspartate and glutamate metabolism